One subsystem of SRR9206008.asm1 (Gibbons-Lab/2021_microbiome_course_data), a genome-scale metabolic model of an organism or community that the file does not name: 5 reactions and 5 genes.
The model file names no subsystems; reactions are grouped by the subsystem or pathway that their identifiers have in BiGG, VMH, KEGG or MetaCyc, so a group may be only a fragment of its pathway.

1. Aldehyde dehydrogenase  formaldehyde  NAD, EC 1.2.1.46
   Formaldehyde + H2O + NAD+ => Formate + 2 H+ + NADH  (cytosol)
   Genes: k141_29_162
   Rhea 16425, 16426; KEGG R00604; MetaNetX MNXR95732

2. CYTBD2
   2 H+ [cytosol] + Menaquinol 8 [cytosol] + 0.5 O2 [cytosol] => H2O [cytosol] + 2 H+ [extracellular space] + Menaquinone 8 [cytosol]
   Genes: k141_73_438
   MetaNetX MNXR97032

3. Nitronate Monooxygenase
   Ethanolamine + Reduced FMN + O2 => Acetaldehyde + FMN C17H19N4O9P + Nitrite + 6 H+  (cytosol)
   Genes: k141_29_36

4. CMCBTFL
   Carboxymycobactin T (R=8 carbon, final carbon is carboxyl group) [cytosol] + Iron (Fe3+) [extracellular space] => Iron(III) chelated carboxymycobactin T (R=8 carbon, final carbon is carboxyl group) [cytosol]
   Genes: k141_73_176 and k141_73_177
   MetaNetX MNXR96798

5. CMCBTFU
   Iron(III) chelated carboxymycobactin T (R=8 carbon, final carbon is carboxyl group) => Carboxymycobactin T (R=8 carbon, final carbon is carboxyl group) + Iron (Fe3+) + H+  (cytosol)
   Genes: k141_73_176 and k141_73_177
   MetaNetX MNXR96799

Subsystem: Redox Metabolism